One subsystem of iZM4_478 (danlab-uw/zmRBA), a genome-scale metabolic model of Zymomonas mobilis subsp. mobilis ZM4 = ATCC 31821: 4 reactions and 5 genes.

1. malic enzyme (NAD), EC 1.1.1.38
   L-Malate + NAD+ -> CO2 + NADH + Pyruvate  (cytoplasm)
   Genes: ZMO1955

2. inorganic diphosphatase, EC 3.6.1.1
   H2O + Diphosphate -> H+ + 2 Phosphate  (cytoplasm)
   Genes: ZMO0985 or ZMO1507 or ZMO0403

3. inorganic triphosphatase, EC 3.6.1.1
   H2O + Inorganic triphosphate -> H+ + Phosphate + Diphosphate  (cytoplasm)
   Genes: ZMO0403 or ZMO0985

4. phosphoenolpyruvate carboxylase, EC 4.1.1.31
   CO2 + H2O + Phosphoenolpyruvate -> H+ + Oxaloacetate + Phosphate  (cytoplasm)
   Genes: ZMO1496

Genes: ZMO1955, ZMO0985, ZMO1507, ZMO0403, ZMO1496

Subsystem: Anaplerotic Reactions